# Ribosome biogenesis in eukaryotes - Buchnera aphidicola Sg (Schizaphis graminum)
KEGG pathway bas03008
Organism: Buchnera aphidicola Sg (Schizaphis graminum) (Prokaryotes > Bacteria > Enterobacteria > Buchnera)
Derived from the reference map by orthology, which does not show that the pathway is active here.
Class: Genetic Information Processing > Translation

Genes
rnc (BUsg_249): ribonuclease III [K03685; EC 3.1.26.3]
orn (BUsg_554): hypothetical oligoribonuclease [K13288; EC 3.1.-.-]
